Bacterial secretion system - Streptomyces sp. CFMR 7
KEGG pathway scz03070
Organism: Streptomyces sp. CFMR 7 (Prokaryotes > Bacteria > Actinomycetota > Streptomyces)
The steps and any description are KEGG's general ones. This genome's genes are matched to them by orthology.
Class: Environmental Information Processing > Membrane transport

Gram-negative bacteria secrete a wide range of proteins whose functions include biogenesis of organelles, such as pilli and flagella, nutrient acquisition, virulence, and efflux of drugs and other toxins. Six distinct secretion systems have been shown to mediate protein export through the inner and outer membranes of Gram-negative bacteria. These pathways are highly conserved throughout the Gram-negative bacterial species. In Gram-positive bacteria, secreted proteins are commonly translocated across the single membrane by the Sec pathway or the two-arginine (Tat) pathway.

## Genes
  ABE83_30515: preprotein translocase subunit SecD [K03072]
  ABE83_04550: preprotein translocase subunit SecD [K12257]
  ABE83_30520: preprotein translocase subunit SecF [K03074]
  ABE83_14035: preprotein translocase subunit SecE [K03073]
  ABE83_28345: preprotein translocase subunit SecG [K03075]
  ABE83_13750: preprotein translocase subunit SecY [K03076]
  ABE83_30510: preprotein translocase, YajC subunit [K03210]
  ABE83_23715: membrane protein [K03217]
  ABE83_18235: protein translocase component YidC [K03217]
  ABE83_23045: preprotein translocase subunit SecA [K03070; EC 7.4.2.8]
  ABE83_09330: cell division protein FtsY [K03110]
  ABE83_09300: signal recognition particle [K03106; EC 3.6.5.4]
  ABE83_29890: preprotein translocase subunit TatA [K03116]
  ABE83_32295: Sec-independent protein translocase TatA [K03116]
  ABE83_00765: twin-arginine translocation protein, TatA/E family subunit [K03116]
  ABE83_11735: preprotein translocase [K03117]
  ABE83_29895: membrane protein [K03118]
